mko_add_from_modelseed (xinlia/BuildGEM): D-Alanine metabolism
Organism: Methylomonas koyamae
5 reactions.
The model file names no subsystems; reactions are grouped by the subsystem or pathway that their identifiers have in BiGG, VMH, KEGG or MetaCyc, so a group may be only a fragment of its pathway.

reaction | equation | compartment | EC | gene rule | PMID
alanine racemase | L-Alanine <=> D-Alanine | cytosol | 5.1.1.1 | - | -
D-AlanineD-Alanine ligase (ADP-forming) | 2 D-Alanine + ATP => ADP + Phosphate + H+ + Ala-Ala | cytosol | 6.3.2.4 | - | -
D-Alanine:poly(ribitol phosphate) ligase (AMP-forming) | (Ribitol phosphate)n + ATP + D-Alanine => O-D-Alanyl-poly(ribitol phosphate) + PPi + AMP + H+ | cytosol | 6.1.1.13 | - | -
D-Alanine:2-oxoglutarate aminotransferase | 2-Oxoglutarate + D-Alanine <=> Pyruvate + D-Glutamate | cytosol | 2.6.1.21 | - | -
D-alanine:2-oxo acid aminotransferase | Pyruvate + D-Amino acid <=> D-Alanine + 2-Oxo acid | cytosol | 2.6.1.21 | - | -